AGORA 1.03 Actinomyces cardiffensis F0333: Exchange/demand reaction
Organism: Actinomyces cardiffensis F0333
126 reactions and 103 genes.

1. Demand for ATP, Cytosolic
   ATP + H2O -> ADP + H+ + phosphate  (cytosol)

2. DNA replication
   -> DNA replication  (cytosol)
   Genes: unknown gene and g.32379.CDS.724 and g.32379.CDS.216 and g.32379.CDS.794 and g.32379.CDS.966 and g.32379.CDS.1010 and (g.32379.CDS.902 or g.32379.CDS.1477) and g.32379.CDS.926 and g.32379.CDS.706 and g.32379.CDS.1179 and g.32379.CDS.1406 and g.32379.CDS.1281 and g.32379.CDS.980 and g.32379.CDS.1211 and g.32379.CDS.290 and unknown gene and g.32379.CDS.663 and g.32379.CDS.1204 and g.32379.CDS.1061 and unknown gene and g.32379.CDS.1830 and unknown gene and g.32379.CDS.901

3. Protein biosynthesis
   -> Protein biosynthesis  (cytosol)
   Genes: g.32379.CDS.956 and unknown gene and g.32379.CDS.768 and g.32379.CDS.645 and g.32379.CDS.208 and g.32379.CDS.1700 and g.32379.CDS.1389 and g.32379.CDS.303 and g.32379.CDS.843 and g.32379.CDS.866 and g.32379.CDS.211 and g.32379.CDS.228 and g.32379.CDS.222 and g.32379.CDS.992 and g.32379.CDS.62 and g.32379.CDS.1528 and g.32379.CDS.820 and g.32379.CDS.786 and g.32379.CDS.1326 and g.32379.CDS.888 and g.32379.CDS.160 and g.32379.CDS.156 and g.32379.CDS.831 and g.32379.CDS.782 and g.32379.CDS.452 and g.32379.CDS.1819 and g.32379.CDS.443 and g.32379.CDS.682 and g.32379.CDS.320 and unknown gene and g.32379.CDS.1450 and g.32379.CDS.1103 and g.32379.CDS.405 and g.32379.CDS.255 and g.32379.CDS.839 and g.32379.CDS.909 and g.32379.CDS.1625 and g.32379.CDS.427 and g.32379.CDS.164 and g.32379.CDS.81 and g.32379.CDS.1513 and g.32379.CDS.74 and g.32379.CDS.344 and g.32379.CDS.292 and g.32379.CDS.367 and g.32379.CDS.1665 and g.32379.CDS.1343 and g.32379.CDS.1299 and g.32379.CDS.1177 and g.32379.CDS.1683 and g.32379.CDS.1712 and g.32379.CDS.854 and g.32379.CDS.648 and g.32379.CDS.1570 and unknown gene and g.32379.CDS.1647 and g.32379.CDS.997 and g.32379.CDS.1748 and g.32379.CDS.758 and g.32379.CDS.1542 and g.32379.CDS.621 and g.32379.CDS.600 and g.32379.CDS.1719 and g.32379.CDS.1297 and g.32379.CDS.166 and g.32379.CDS.1429 and g.32379.CDS.570 and unknown gene and g.32379.CDS.1686 and g.32379.CDS.1390 and g.32379.CDS.1366 and g.32379.CDS.263 and g.32379.CDS.1354 and g.32379.CDS.417 and g.32379.CDS.1019 and g.32379.CDS.52 and g.32379.CDS.988

4. RNA transcription
   -> RNA transcription  (cytosol)
   Genes: g.32379.CDS.591 and g.32379.CDS.671 and unknown gene and g.32379.CDS.20 and g.32379.CDS.1090 and unknown gene and g.32379.CDS.1463 and g.32379.CDS.465 and g.32379.CDS.389 and unknown gene and g.32379.CDS.1268 and g.32379.CDS.243 and g.32379.CDS.444

Boundary reactions, cytosol, leaves the system: 5-Methylthio-D-ribose; L-homocysteine.

Boundary reactions, cytosol, both ways: 4,5-dihydroxy-2,3-pentanedione; Produced biomass; Peptidoglycan polymer (n-1 subunits).

Boundary reactions, extracellular space, both ways: 1,2-Diacyl-sn-glycerol (dioctadecanoyl, n-C18:0); meso-2,6-Diaminoheptanedioate; 4-Aminobenzoate; 4-hydroxybenzoate; acetate; acetaldehyde; N-acetyl-D-glucosamine; D-alanine; L-alanine; L-alanyl-L-aspartate; L-alanyl-L-glutamine; L-alanyl-L-glutamate; L-alanylglycine; L-alanyl-L-histidine; L-alanyl-L-leucine; L-alanyl-L-threonine; L-arabinose; Arbutin; L-argininium(1+); L-asparagine; L-aspartate(1-); Biotin; calcium(2+); Cadmium; L-cysteinylglycine; Chloride; carbon dioxide; Co2+; Cu2+; L-cysteine; Deoxycytidine; 2-deoxy-D-ribose; Fe2+; Fe3+; Folate; Formate; D-Fructose; galactitol; D-Glucosamine; glycolaldehyde; D-glucose; L-glutamine; L-glutamate(1-); Glycine; Glycyl-L-asparagine; Glycyl-L-aspartate; glycine betaine; Glycerol; Glycerol 3-phosphate; Gly-Cys; Glycyl-L-glutamine; Glycyl-L-glutamate; Glycylleucine; Glycyl-L-methionine; Glycylphenylalanine; Glycylproline; Glycyl-L-tyrosine; Guanine; proton; Water; Hg2+; L-histidine; Hypoxanthine; L-isoleucine; myo-inositol; potassium; (R)-lactate; (S)-lactate; L-leucine; L-lysinium(1+); Maltose; D-Mannose; D-Methionine; L-methionine; L-methionyl-L-alanine; L-methionine-R-sulfoxide; L-Methionine Sulfoxide; magnesium; Mn2+; D-Mannitol; Menaquinone 7; Sodium; Nicotinate; Ammonium; Nitrite; Nitrate; O2; octadecanoate (n-C18:0); Lead; L-phenylalanine; Protoheme; hydrogenphosphate; propionate; Diphosphate; L-proline; Pyridoxamine; Pyridoxal; Pyridoxine; D-ribose; Riboflavin; Salicin; D-glucitol; D-serine; L-serine; Siroheme; sulfate; Spermidine; Succinate; Sucrose; Thiamin; L-threonine; Trehalose; L-tryptophan; L-tyrosine; L-valine; Xanthine; Zinc.

Genes: g.32379.CDS.724, g.32379.CDS.216, g.32379.CDS.794, g.32379.CDS.966, g.32379.CDS.1010, g.32379.CDS.902, g.32379.CDS.1477, g.32379.CDS.926, g.32379.CDS.706, g.32379.CDS.1179, g.32379.CDS.1406, g.32379.CDS.1281, g.32379.CDS.980, g.32379.CDS.1211, g.32379.CDS.290, g.32379.CDS.663, g.32379.CDS.1204, g.32379.CDS.1061, g.32379.CDS.1830, g.32379.CDS.901, g.32379.CDS.956, g.32379.CDS.768, g.32379.CDS.645, g.32379.CDS.208, g.32379.CDS.1700, g.32379.CDS.1389, g.32379.CDS.303, g.32379.CDS.843, g.32379.CDS.866, g.32379.CDS.211, g.32379.CDS.228, g.32379.CDS.222, g.32379.CDS.992, g.32379.CDS.62, g.32379.CDS.1528, g.32379.CDS.820, g.32379.CDS.786, g.32379.CDS.1326, g.32379.CDS.888, g.32379.CDS.160, g.32379.CDS.156, g.32379.CDS.831, g.32379.CDS.782, g.32379.CDS.452, g.32379.CDS.1819, g.32379.CDS.443, g.32379.CDS.682, g.32379.CDS.320, g.32379.CDS.1450, g.32379.CDS.1103, g.32379.CDS.405, g.32379.CDS.255, g.32379.CDS.839, g.32379.CDS.909, g.32379.CDS.1625, g.32379.CDS.427, g.32379.CDS.164, g.32379.CDS.81, g.32379.CDS.1513, g.32379.CDS.74, g.32379.CDS.344, g.32379.CDS.292, g.32379.CDS.367, g.32379.CDS.1665, g.32379.CDS.1343, g.32379.CDS.1299, g.32379.CDS.1177, g.32379.CDS.1683, g.32379.CDS.1712, g.32379.CDS.854, g.32379.CDS.648, g.32379.CDS.1570, g.32379.CDS.1647, g.32379.CDS.997, g.32379.CDS.1748, g.32379.CDS.758, g.32379.CDS.1542, g.32379.CDS.621, g.32379.CDS.600, g.32379.CDS.1719, g.32379.CDS.1297, g.32379.CDS.166, g.32379.CDS.1429, g.32379.CDS.570, g.32379.CDS.1686, g.32379.CDS.1390, g.32379.CDS.1366, g.32379.CDS.263, g.32379.CDS.1354, g.32379.CDS.417, g.32379.CDS.1019, g.32379.CDS.52, g.32379.CDS.988, g.32379.CDS.591, g.32379.CDS.671, g.32379.CDS.20, g.32379.CDS.1090, g.32379.CDS.1463, g.32379.CDS.465, g.32379.CDS.389, g.32379.CDS.1268, g.32379.CDS.243, g.32379.CDS.444